Glycerophospholipid metabolism in an organism or community that the file does not name
Subsystem of GCF_964063355.1_Latilactobacillus_curvatus_CIRM-BIA2781_protein_gapfilled_noO2_appliedMedium (Shinzen31/content), a genome-scale metabolic model of an organism or community that the file does not name. It holds 11 reactions and 5 genes.
The model file names no subsystems; reactions are grouped by the subsystem or pathway that their identifiers have in BiGG, VMH, KEGG or MetaCyc, so a group may be only a fragment of its pathway.

reaction | equation | compartment | EC | gene rule | PMID
rxn06088_c0: Phosphatidylethanolamine 2-acylhydrolase | Phosphatidylethanolamine + H2O ⇌ Carboxylic acid + L-2-Lysophosphatidylethanolamine + H+ | cytosol | 3.1.1.4 | - | -
rxn39320_c0: phosphatidylethanolamine 2-acylhydrolase | H2O + Phosphatidylethanolamine ⇌ Fatty acid + H+ + L-2-Lysophosphatidylethanolamine | cytosol | - | - | -
rxn40163_c0: 2,3-bis-(O-phytanyl)-sn-glycerol 1-phosphate:acceptor oxidoreductase | A + (2S)-2,3-bis{[(3R,7R,11R)-3,7,11,15-tetramethylhexadecyl]oxy}propyl phosphate ⇌ 2,3-Bis-O-(geranylgeranyl)glycerol 1-phosphate + AH2 | cytosol | 1.3.99.34 | - | -
rxn00758_c0: sn-Glycero-3-phosphocholine glycerophosphohydrolase | Glycerophosphocholine + H2O → Choline + H+ + Glycerol-3-phosphate | cytosol | 3.1.4.2, 3.1.4.46 | WP_367370163.1 or WP_367370217.1 | -
rxn00616_c0: sn-Glycerol-3-phosphate:(acceptor) 2-oxidoreductase | FAD + H+ + Glycerol-3-phosphate ⇌ FADH2 + Glycerone-phosphate | cytosol | 1.1.5.3, 1.1.99.5 | WP_148485121.1 | -
rxn00611_c0: sn-Glycerol-3-phosphate:NAD+ 2-oxidoreductase | NAD + Glycerol-3-phosphate ⇌ NADH + H+ + Glycerone-phosphate | cytosol | 1.1.1.8, 1.1.1.94 | WP_004265961.1 | -
rxn00612_c0: sn-Glycerol-3-phosphate:NADP+ 2-oxidoreductase | NADP + Glycerol-3-phosphate ⇌ NADPH + H+ + Glycerone-phosphate | cytosol | 1.1.1.94 | WP_004265961.1 | -
rxn00621_c0: CTP:sn-glycerol-3-phosphate cytidylyltransferase | CTP + Glycerol-3-phosphate → PPi + CDPglycerol | cytosol | 2.7.7.39 | WP_011375268.1 | -
rxn39318_c0: Phosphatidylglycerol cholinephosphohydrolase | H2O + Phosphatidylglycerol ⇌ 1,2-Diacyl-sn-glycerol + H+ + Glycerol-3-phosphate | cytosol | - | - | -
rxn16789_c0: CTP:1,2-diacyl-sn-glycerol 3-phosphotransferase | CTP + 1,2-Diacyl-sn-glycerol ⇌ H+ + CDP + 1,2-diacyl-sn-glycerol 3-phosphate | cytosol | 2.7.1.174 | - | -
rxn01073_c0: sn-Glycero-3-phosphoethanolamine glycerophosphohydrolase | Glycerophosphoethanolamine + H2O → Aminoethanol + H+ + Glycerol-3-phosphate | cytosol | 3.1.4.2, 3.1.4.46 | WP_367370163.1 or WP_367370217.1 | -

Genes: WP_148485121.1, WP_367370163.1, WP_367370217.1, WP_011375268.1, WP_004265961.1